Pathway: Microbial metabolism in diverse environments - Cryptococcus depauperatus (part 2 of 2)
KEGG pathway cdep01120
Organism: Cryptococcus depauperatus (Eukaryotes > Fungi > Basidiomycetes > Tremellomycetes)
Derived from the reference map by orthology, which does not show that the pathway is active here.

## Further reactions
  2-Oxoglutarate <=> Succinyl-CoA. 2-Oxoglutarate + CoA + NAD+ <=> Succinyl-CoA + CO2 + NADH + H+ (R08549, EC 1.2.1.105). Catalysed by 2-oxoglutarate dehydrogenase E1 component: L203_100376 (91084592); dihydrolipoyl dehydrogenase: L203_103905; 2-oxoglutarate dehydrogenase E2 component (dihydrolipoamide succinyltransferase): L203_104245 (91088455).
  L-Glutamate <=> 4-Aminobutanoate. L-Glutamate <=> 4-Aminobutanoate + CO2 (R00261, EC 4.1.1.15). Catalysed by glutamate decarboxylase: L203_101154 (91085368).
  4-Aminobutanoate <=> Succinate semialdehyde. 4-Aminobutanoate + 2-Oxoglutarate <=> Succinate semialdehyde + L-Glutamate (R01648, EC 2.6.1.19). Catalysed by 4-aminobutyrate aminotransferase: L203_105538 (91089747); 4-aminobutyrate aminotransferase / (S)-3-amino-2-methylpropionate transaminase: L203_102089 (91086301).
  L-Glutamate <=> L-Glutamyl-tRNA(Glu). tRNA(Glu) + L-Glutamate + ATP <=> L-Glutamyl-tRNA(Glu) + Diphosphate + AMP (R05578, EC 6.1.1.17). Catalysed by glutamyl-tRNA synthetase: L203_103241 (91087452), L203_106267 (91090475).
  5-Aminolevulinate <=> Porphobilinogen. 2 5-Aminolevulinate <=> Porphobilinogen + 2 H2O (R00036, EC 4.2.1.24). Catalysed by porphobilinogen synthase: L203_103622 (91087833).
  Porphobilinogen <=> Hydroxymethylbilane. 4 Porphobilinogen + H2O <=> Hydroxymethylbilane + 4 Ammonia (R00084, EC 2.5.1.61). Catalysed by hydroxymethylbilane synthase: L203_100545 (91084761).
  Hydroxymethylbilane <=> Uroporphyrinogen III. Hydroxymethylbilane <=> Uroporphyrinogen III + H2O (R03165, EC 4.2.1.75). Catalysed by uroporphyrinogen-III synthase: L203_102530 (91086742).
  Uroporphyrinogen III <=> Precorrin 2. 2 S-Adenosyl-L-methionine + Uroporphyrinogen III <=> 2 S-Adenosyl-L-homocysteine + Precorrin 2 (R03194, EC 2.1.1.107). Catalysed by uroporphyrin-III C-methyltransferase: L203_102626 (91086837).
  Precorrin 2 <=> Sirohydrochlorin. Precorrin 2 + NAD+ <=> Sirohydrochlorin + NADH + H+ (R03947, EC 1.3.1.76). Catalysed by precorrin-2 dehydrogenase / sirohydrochlorin ferrochelatase: L203_103196 (91087407).
  Isocitrate <=> Glyoxylate. Isocitrate <=> Succinate + Glyoxylate (R00479, EC 4.1.3.1). Catalysed by isocitrate/methylisocitrate lyase: L203_101190 (91085404).
  Isocitrate <=> 2-Oxoglutarate. Isocitrate + NAD+ <=> 2-Oxoglutarate + CO2 + NADH + H+ (R00709, EC 1.1.1.41). Catalysed by isocitrate dehydrogenase (NAD+): L203_103742 (91087952), L203_104539 (91088749).
  3-Phospho-D-glycerate <=> 3-Phosphonooxypyruvate. 3-Phospho-D-glycerate + NAD+ <=> 3-Phosphonooxypyruvate + NADH + H+ (R01513, EC 1.1.1.95). Catalysed by D-3-phosphoglycerate dehydrogenase / 2-oxoglutarate reductase: L203_104899 (91089108).
  D-Fructose 6-phosphate <=> D-Erythrose 4-phosphate. D-Fructose 6-phosphate + Orthophosphate <=> Acetyl phosphate + D-Erythrose 4-phosphate + H2O (R00761, EC 4.1.2.22). Catalysed by xylulose-5-phosphate/fructose-6-phosphate phosphoketolase: L203_101100 (91085314), L203_104417 (91088627).
  D-Ribose 5-phosphate <=> 5-Phospho-alpha-D-ribose 1-diphosphate. ATP + D-Ribose 5-phosphate <=> AMP + 5-Phospho-alpha-D-ribose 1-diphosphate (R01049, EC 2.7.6.1). Catalysed by ribose-phosphate pyrophosphokinase: L203_101468 (91085681), L203_102349 (91086561).
  L-Pipecolate <=> (S)-2,3,4,5-Tetrahydropyridine-2-carboxylate. L-Pipecolate + Oxygen <=> (S)-2,3,4,5-Tetrahydropyridine-2-carboxylate + Hydrogen peroxide (R02204, EC 1.5.3.7). Catalysed by sarcosine oxidase / L-pipecolate oxidase: L203_103784 (91087994).
  L-2-Aminoadipate 6-semialdehyde <=> L-2-Aminoadipate. L-2-Aminoadipate 6-semialdehyde + NAD+ + H2O <=> L-2-Aminoadipate + NADH + H+ (R03102, EC 1.2.1.31). Catalysed by aldehyde dehydrogenase family 7 member A1: L203_104802.
  L-2-Aminoadipate 6-semialdehyde <=> L-2-Aminoadipate. L-2-Aminoadipate 6-semialdehyde + NADP+ + H2O <=> L-2-Aminoadipate + NADPH + H+ (R03103, EC 1.2.1.31). Catalysed by aldehyde dehydrogenase family 7 member A1: L203_104802.
  Hydrogen sulfide + O-Acetyl-L-serine <=> Acetate + L-Cysteine. O-Acetyl-L-serine + Hydrogen sulfide <=> L-Cysteine + Acetate (R00897, EC 2.5.1.47). Catalysed by cysteine synthase: L203_102658 (91086869), L203_105725 (91089934).
  L-Serine <=> 5,10-Methylenetetrahydromethanopterin. L-Serine + 5,6,7,8-Tetrahydromethanopterin <=> 5,10-Methylenetetrahydromethanopterin + Glycine + H2O (R09099, EC 2.1.2.1). Catalysed by glycine hydroxymethyltransferase: L203_104695.
  2-Phospho-D-glycerate <=> 3-Phospho-D-glycerate (R01518, EC 5.4.2.12). Catalysed by 2,3-bisphosphoglycerate-independent phosphoglycerate mutase: L203_104477 (91088687).
  alpha-D-Glucose 6-phosphate <=> beta-D-Fructose 6-phosphate (R02740, EC 5.3.1.9). Catalysed by glucose-6-phosphate isomerase: L203_101875.
  3-Fumarylpyruvate <=> Fumarate + Pyruvate. 3-Fumarylpyruvate + H2O <=> Fumarate + Pyruvate (R01085, EC 3.7.1.5). Catalysed by acylpyruvate hydrolase: L203_104613 (91088823).
  Formate <=> CO2. Formate + NAD+ <=> H+ + CO2 + NADH (R00519, EC 1.17.1.9). Catalysed by formate dehydrogenase: L203_105531 (91089740).
  S-(Hydroxymethyl)glutathione <=> S-Formylglutathione. S-(Hydroxymethyl)glutathione + NAD+ <=> S-Formylglutathione + NADH + H+ (R06983, EC 1.1.1.284). Catalysed by S-(hydroxymethyl)glutathione dehydrogenase / alcohol dehydrogenase: L203_100296 (91084512).
  S-Formylglutathione <=> Formate. S-Formylglutathione + H2O <=> Formate + Glutathione (R00527, EC 3.1.2.12). Catalysed by S-formylglutathione hydrolase: L203_100512 (91084728).
  5-Methyltetrahydrofolate <=> 5,10-Methylenetetrahydrofolate. 5-Methyltetrahydrofolate + NADP+ <=> 5,10-Methylenetetrahydrofolate + NADPH + H+ (R01224, EC 1.5.1.53). Catalysed by methylenetetrahydrofolate reductase (NADPH): L203_103813 (91088023), L203_104826 (91089035).
  D-Gluconic acid <=> 6-Phospho-D-gluconate. ATP + D-Gluconic acid <=> ADP + 6-Phospho-D-gluconate (R01737, EC 2.7.1.12). Catalysed by gluconokinase: L203_100651 (91084866).
  2-Dehydro-3-deoxy-D-gluconate <=> (4S)-4,6-Dihydroxy-2,5-dioxohexanoate. 2-Dehydro-3-deoxy-D-gluconate + NAD+ <=> (4S)-4,6-Dihydroxy-2,5-dioxohexanoate + NADH + H+ (R01542, EC 1.1.1.127). Catalysed by 2-dehydro-3-deoxy-D-gluconate 5-dehydrogenase: L203_103338 (91087549).
  Urate <=> 5-Hydroxyisourate. Urate + Oxygen + H2O <=> 5-Hydroxyisourate + Hydrogen peroxide (R02106, EC 1.7.3.3). Catalysed by urate oxidase: L203_106072 (91090280).
  5-Hydroxyisourate <=> 5-Hydroxy-2-oxo-4-ureido-2,5-dihydro-1H-imidazole-5-carboxylate. 5-Hydroxyisourate + H2O <=> 5-Hydroxy-2-oxo-4-ureido-2,5-dihydro-1H-imidazole-5-carboxylate (R06601, EC 3.5.2.17). Catalysed by 5-hydroxyisourate hydrolase: L203_102948 (91087159).
  (S)-Allantoin <=> Allantoate. (S)-Allantoin + H2O <=> Allantoate (R02425, EC 3.5.2.5). Catalysed by allantoinase: L203_101778 (91085991).
  Allantoate <=> (S)-Ureidoglycolate + Urea. Allantoate + H2O <=> (S)-Ureidoglycolate + Urea (R02422, EC 3.5.3.4). Catalysed by allantoicase: L203_103955 (91088165).
  Urea <=> HCO3- + Ammonia. Urea + 2 H2O <=> HCO3- + 2 Ammonia (R13420, EC 3.5.1.5). Catalysed by urease: L203_105688 (91089897).
  Ammonia <=> L-Glutamine. ATP + L-Glutamate + Ammonia <=> ADP + Orthophosphate + L-Glutamine (R00253, EC 6.3.1.2). Catalysed by glutamine synthetase: L203_103709 (91087919), L203_104871 (91089080).
  1,3,7-Trimethyluric acid <=> 3,6,8-Trimethylallantoin. 1,3,7-Trimethyluric acid + Oxygen + 2 H2O <=> 3,6,8-Trimethylallantoin + CO2 + Hydrogen peroxide (R07981, EC 1.7.3.3). Catalysed by urate oxidase: L203_106072.
  Acrylic acid <=> Acrylamide. Acrylic acid + Ammonia <=> Acrylamide + H2O (R05551, EC 3.5.1.4). Catalysed by amidase: L203_105308 (91089517), L203_105894 (91090102), L203_106233 (91090441).
  3'-Phosphoadenylyl sulfate <=> Adenylyl sulfate. 3'-Phosphoadenylyl sulfate + H2O <=> Adenylyl sulfate + Orthophosphate (R00508, EC 3.1.3.7). Catalysed by 3'(2'), 5'-bisphosphate nucleotidase: L203_103598 (91087809).
  O-Succinyl-L-homoserine + Hydrogen sulfide <=> L-Homocysteine + Succinate (R01288, EC 2.5.1.48). Catalysed by cystathionine gamma-synthase: L203_100927 (91085141).
  Hydrogen sulfide <=> S-Sulfanylglutathione. Hydrogen sulfide + Glutathione + Quinone <=> S-Sulfanylglutathione + Hydroquinone (R11929, EC 1.8.5.8). Catalysed by eukaryotic sulfide quinone oxidoreductase: L203_105347 (91089556).
  Thiosulfate <=> Sulfite. Thiosulfate + Cyanide ion <=> Sulfite + Thiocyanate (R01931, EC 2.8.1.1). Catalysed by thiosulfate/3-mercaptopyruvate sulfurtransferase: L203_100276 (91084492).
  D-Glucose 1-phosphate <=> UDP-glucose. UTP + D-Glucose 1-phosphate <=> Diphosphate + UDP-glucose (R00289, EC 2.7.7.9). Catalysed by UTP--glucose-1-phosphate uridylyltransferase: L203_105578 (91089787).
  UDP-glucose <=> UDP-glucuronate. UDP-glucose + H2O + 2 NAD+ <=> UDP-glucuronate + 2 NADH + 2 H+ (R00286, EC 1.1.1.22). Catalysed by UDPglucose 6-dehydrogenase: L203_102622 (91086833).
  Ethanol <=> Acetaldehyde. Ethanol + NADP+ <=> Acetaldehyde + NADPH + H+ (R00746, EC 1.1.1.2). Catalysed by alcohol dehydrogenase (NADP+): L203_100788 (91085002).
  Ethanol <=> Acetaldehyde. Ethanol + NAD+ <=> Acetaldehyde + NADH + H+ (R00754, EC 1.1.1.1). Catalysed by S-(hydroxymethyl)glutathione dehydrogenase / alcohol dehydrogenase: L203_100296; alcohol dehydrogenase, propanol-preferring: L203_101445 (91085658).
  D-Fructose 1-phosphate <=> Glycerone phosphate. D-Fructose 1-phosphate <=> Glycerone phosphate + D-Glyceraldehyde (R02568, EC 4.1.2.13). Catalysed by fructose-bisphosphate aldolase, class II: L203_104184, L203_105059.
  D-Glucono-1,5-lactone <=> D-Gluconic acid. D-Glucono-1,5-lactone + H2O <=> D-Gluconic acid (R01519, EC 3.1.1.17). Catalysed by gluconolactonase: L203_104552 (91088762).
  beta-D-Glucose <=> beta-D-Glucose 6-phosphate. ATP + beta-D-Glucose <=> ADP + beta-D-Glucose 6-phosphate (R01600, EC 2.7.1.1). Catalysed by hexokinase: L203_100467 (91084683), L203_102427 (91086639).
  alpha-D-Glucose <=> alpha-D-Glucose 6-phosphate. ATP + alpha-D-Glucose <=> ADP + alpha-D-Glucose 6-phosphate (R01786, EC 2.7.1.1). Catalysed by hexokinase: L203_100467, L203_102427.
  D-Glucose 1-phosphate <=> alpha-D-Glucose 6-phosphate (R00959, EC 5.4.2.2). Catalysed by phosphoglucomutase: L203_106054 (91090262).
  Pyridoxamine <=> Pyridoxal. Pyridoxamine + H2O + Oxygen <=> Pyridoxal + Ammonia + Hydrogen peroxide (R01710, EC 1.4.3.5). Catalysed by pyridoxamine 5'-phosphate oxidase: L203_102391 (91086603), L203_104560 (91088770).
  Pyridoxine <=> Pyridoxal. Pyridoxine + Oxygen <=> Pyridoxal + Hydrogen peroxide (R01711, EC 1.4.3.5). Catalysed by pyridoxamine 5'-phosphate oxidase: L203_102391, L203_104560.
  L-Homoserine <=> O-Phospho-L-homoserine. ATP + L-Homoserine <=> ADP + O-Phospho-L-homoserine (R01771, EC 2.7.1.39). Catalysed by homoserine kinase: L203_100092 (91084308).
  O-Phospho-L-homoserine <=> L-Threonine. O-Phospho-L-homoserine + H2O <=> L-Threonine + Orthophosphate (R01466, EC 4.2.3.1). Catalysed by threonine synthase: L203_100319 (91084535).
  L-Threonine <=> Glycine. L-Threonine <=> Glycine + Acetaldehyde (R00751, EC 4.1.2.48). Catalysed by threonine aldolase: L203_105537 (91089746).
  L-Homoserine <=> L-Aspartate 4-semialdehyde. L-Homoserine + NAD+ <=> L-Aspartate 4-semialdehyde + NADH + H+ (R01773, EC 1.1.1.3). Catalysed by homoserine dehydrogenase: L203_104538 (91088748).
  L-Homoserine <=> L-Aspartate 4-semialdehyde. L-Homoserine + NADP+ <=> L-Aspartate 4-semialdehyde + NADPH + H+ (R01775, EC 1.1.1.3). Catalysed by homoserine dehydrogenase: L203_104538.
  L-Homoserine <=> O-Succinyl-L-homoserine. Succinyl-CoA + L-Homoserine <=> CoA + O-Succinyl-L-homoserine (R01777, EC 2.3.1.46). Catalysed by homoserine O-acetyltransferase/O-succinyltransferase: L203_103788 (91087998).
  L-Rhamnofuranose <=> L-Rhamnono-1,4-lactone. L-Rhamnofuranose + NAD+ <=> L-Rhamnono-1,4-lactone + NADH + H+ (R03942, EC 1.1.1.173). Catalysed by L-rhamnose 1-dehydrogenase: L203_101725 (91085938).
  L-Rhamnonate <=> 2-Dehydro-3-deoxy-L-rhamnonate. L-Rhamnonate <=> 2-Dehydro-3-deoxy-L-rhamnonate + H2O (R03774, EC 4.2.1.90). Catalysed by L-rhamnonate dehydratase: L203_101724 (91085937).
  epsilon-Caprolactone <=> 6-Hydroxyhexanoic acid. epsilon-Caprolactone + H2O <=> 6-Hydroxyhexanoic acid (R03751, EC 3.1.1.17). Catalysed by gluconolactonase: L203_104552.
  6-Hydroxyhexanoic acid <=> Adipate semialdehyde. 6-Hydroxyhexanoic acid + NADP+ <=> Adipate semialdehyde + NADPH + H+ (R05231, EC 1.1.1.2). Catalysed by alcohol dehydrogenase (NADP+): L203_100788.
  4-Nitrophenyl phosphate <=> 4-Nitrophenol. 4-Nitrophenyl phosphate + H2O <=> 4-Nitrophenol + Orthophosphate (R03024, EC 3.1.3.41). Catalysed by 4-nitrophenyl phosphatase: L203_101843 (91086055), L203_101844 (91086056).
  D-Allose 6-phosphate <=> D-Allulose 6-phosphate (R09030, EC 5.3.1.6). Catalysed by ribose 5-phosphate isomerase B: L203_104862.
  3-Hydroxy-3-(4-methylpent-3-en-1-yl)glutaryl-CoA <=> 7-Methyl-3-oxo-6-octenoyl-CoA. 3-Hydroxy-3-(4-methylpent-3-en-1-yl)glutaryl-CoA <=> 7-Methyl-3-oxo-6-octenoyl-CoA + Acetate (R08090, EC 4.1.3.4). Catalysed by hydroxymethylglutaryl-CoA lyase: L203_100639 (91084854).
  3-Hydroxy-5-methylhex-4-enoyl-CoA <=> 5-Methyl-3-oxo-4-hexenoyl-CoA. 3-Hydroxy-5-methylhex-4-enoyl-CoA + NAD+ <=> 5-Methyl-3-oxo-4-hexenoyl-CoA + NADH + H+ (R08094, EC 1.1.1.35). Catalysed by 3-hydroxyacyl-CoA dehydrogenase: L203_106073.
  O-Phospho-L-serine <=> 3-Phosphonooxypyruvate. O-Phospho-L-serine + 2-Oxoglutarate <=> 3-Phosphonooxypyruvate + L-Glutamate (R04173, EC 2.6.1.52). Catalysed by phosphoserine aminotransferase: L203_102381 (91086593).
  Protoanemonin <=> cis-Acetylacrylate. Protoanemonin + H2O <=> cis-Acetylacrylate (R05510, EC 3.1.1.45). Catalysed by carboxymethylenebutenolidase: L203_104973 (91089182).
  cis-4-Carboxymethylenebut-2-en-4-olide <=> 2-Maleylacetate. cis-4-Carboxymethylenebut-2-en-4-olide + H2O <=> 2-Maleylacetate (R03893, EC 3.1.1.45). Catalysed by carboxymethylenebutenolidase: L203_104973.
  Chloroacetaldehyde <=> Chloroacetic acid. Chloroacetaldehyde + NAD+ + H2O <=> Chloroacetic acid + NADH + H+ (R05286, EC 1.2.1.3). Catalysed by aldehyde dehydrogenase (NAD+): L203_101206, L203_103783, L203_106424.
  trans-3-Chloro-2-propene-1-ol <=> trans-3-Chloroallyl aldehyde. trans-3-Chloro-2-propene-1-ol + NAD+ <=> trans-3-Chloroallyl aldehyde + NADH + H+ (R05233, EC 1.1.1.1). Catalysed by S-(hydroxymethyl)glutathione dehydrogenase / alcohol dehydrogenase: L203_100296; alcohol dehydrogenase, propanol-preferring: L203_101445.
  trans-3-Chloroallyl aldehyde <=> trans-3-Chloroacrylic acid. trans-3-Chloroallyl aldehyde + H2O <=> trans-3-Chloroacrylic acid + 2 H+ (R05237, EC 1.2.1.3). Catalysed by aldehyde dehydrogenase (NAD+): L203_101206, L203_103783, L203_106424.
  cis-3-Chloro-2-propene-1-ol <=> cis-3-Chloroallyl aldehyde. cis-3-Chloro-2-propene-1-ol + NAD+ <=> cis-3-Chloroallyl aldehyde + NADH + H+ (R05234, EC 1.1.1.1). Catalysed by S-(hydroxymethyl)glutathione dehydrogenase / alcohol dehydrogenase: L203_100296; alcohol dehydrogenase, propanol-preferring: L203_101445.
  cis-3-Chloroallyl aldehyde <=> cis-3-Chloroacrylic acid. cis-3-Chloroallyl aldehyde + H2O <=> cis-3-Chloroacrylic acid + 2 H+ (R05238, EC 1.2.1.3). Catalysed by aldehyde dehydrogenase (NAD+): L203_101206, L203_103783, L203_106424.
  cis-2-Chloro-4-carboxymethylenebut-2-en-1,4-olide <=> 2-Chloromaleylacetate. cis-2-Chloro-4-carboxymethylenebut-2-en-1,4-olide + H2O <=> 2-Chloromaleylacetate (R05511, EC 3.1.1.45). Catalysed by carboxymethylenebutenolidase: L203_104973.
  trans-4-Carboxymethylenebut-2-en-4-olide <=> 2-Maleylacetate. trans-4-Carboxymethylenebut-2-en-4-olide + H2O <=> 2-Maleylacetate (R06838, EC 3.1.1.45). Catalysed by carboxymethylenebutenolidase: L203_104973.
  2,5-Dichloro-carboxymethylenebut-2-en-4-olide <=> 2,5-Dichloro-4-oxohex-2-enedioate. 2,5-Dichloro-carboxymethylenebut-2-en-4-olide + H2O <=> 2,5-Dichloro-4-oxohex-2-enedioate (R06835, EC 3.1.1.45). Catalysed by carboxymethylenebutenolidase: L203_104973.
  1-Hydroxymethylnaphthalene <=> 1-Naphthaldehyde. 1-Hydroxymethylnaphthalene + NAD+ <=> 1-Naphthaldehyde + NADH + H+ (R06917, EC 1.1.1.1). Catalysed by S-(hydroxymethyl)glutathione dehydrogenase / alcohol dehydrogenase: L203_100296; alcohol dehydrogenase, propanol-preferring: L203_101445.
  (2-Naphthyl)methanol <=> 2-Naphthaldehyde. (2-Naphthyl)methanol + NAD+ <=> 2-Naphthaldehyde + NADH + H+ (R06927, EC 1.1.1.1). Catalysed by S-(hydroxymethyl)glutathione dehydrogenase / alcohol dehydrogenase: L203_100296; alcohol dehydrogenase, propanol-preferring: L203_101445.
  2-Phenylacetamide <=> Phenylacetic acid. 2-Phenylacetamide + H2O <=> Phenylacetic acid + Ammonia (R02540, EC 3.5.1.4). Catalysed by amidase: L203_105308, L203_105894, L203_106233.
  Benzamide <=> Benzoate. Benzamide + H2O <=> Benzoate + Ammonia (R05590, EC 3.5.1.4). Catalysed by amidase: L203_105308, L203_105894, L203_106233.
  5-Fluoromuconolactone <=> 2-Maleylacetate. 5-Fluoromuconolactone + H2O <=> 2-Maleylacetate + Hydrofluoric acid (R08120, EC 3.1.1.45). Catalysed by carboxymethylenebutenolidase: L203_104973.
  4-Fluoromuconolactone <=> 2-Maleylacetate. 4-Fluoromuconolactone + H2O <=> 2-Maleylacetate + Hydrofluoric acid (R08121, EC 3.1.1.45). Catalysed by carboxymethylenebutenolidase: L203_104973.
  L-Fuconate <=> 2-Dehydro-3-deoxy-L-fuconate. L-Fuconate <=> 2-Dehydro-3-deoxy-L-fuconate + H2O (R03688, EC 4.2.1.68). Catalysed by L-fuconate dehydratase: L203_104248 (91088458).
  2,3,5-Trichlorodienelactone <=> 2,3,5-Trichloromaleylacetate. 2,3,5-Trichlorodienelactone + H2O <=> 2,3,5-Trichloromaleylacetate (R09136, EC 3.1.1.45). Catalysed by carboxymethylenebutenolidase: L203_104973.
  3-Chloro-2-methyldienelactone <=> 3-Chloro-2-methylmaleylacetate. 3-Chloro-2-methyldienelactone + H2O <=> 3-Chloro-2-methylmaleylacetate (R09220, EC 3.1.1.45). Catalysed by carboxymethylenebutenolidase: L203_104973.
  2-Chloro-5-methyl-cis-dienelactone <=> 2-Chloro-5-methylmaleylacetate. 2-Chloro-5-methyl-cis-dienelactone + H2O <=> 2-Chloro-5-methylmaleylacetate (R09222, EC 3.1.1.45). Catalysed by carboxymethylenebutenolidase: L203_104973.
  L-Rhamnose <=> L-Rhamnono-1,4-lactone. L-Rhamnose + NADP+ <=> L-Rhamnono-1,4-lactone + NADPH + H+ (R10788, EC 1.1.1.377, 1.1.1.378). Catalysed by L-rhamnose 1-dehydrogenase: L203_101725.
  L-Rhamnose <=> L-Rhamnono-1,4-lactone. L-Rhamnose + NAD+ <=> L-Rhamnono-1,4-lactone + NADH + H+ (R10995, EC 1.1.1.378). Catalysed by L-rhamnose 1-dehydrogenase: L203_101725.

## Modules complete in this genome
  Pentose phosphate pathway (Pentose phosphate cycle) (M00004)
  Pentose phosphate pathway, oxidative phase, glucose-6P => ribulose-5P (M00006)
  Pentose phosphate pathway, non-oxidative phase, fructose-6P => ribose-5P (M00007)
  Assimilatory sulfate reduction, sulfate => H2S (M00176)
